Pathway: Nitrogen cycle - Burkholderia semiarida
KEGG pathway bser01310
Organism: Burkholderia semiarida (Prokaryotes > Bacteria > Betaproteobacteria > Burkholderia)
Derived from the reference map by orthology, which does not show that the pathway is active here.
Only part of this genome's gene assignments is listed here.
Class: Pathway map

This map is essentially the same as map00910 Nitrogen metabolism, but an emphasis here is how chemical compounds are transformed as a biogeochemical cycle and how different microorganisms are involved in specific transformation processes represented by KEGG module M numbers. They include: nitrogen fixation of converting atmospheric nitrogen to ammonia by diazotrophs, such as Rhizobium and Klebsiella, nitrification or oxidation of ammonia to nitrite and nitrate by denitrifying bacteria, such as Nitrosospira, denitrification or reduction of nitrate ultimately to molecular nitrogen by denitrifying bacteria, such as Pseudomonas, dissimilatory nitrate reduction from nitrate to ammonia by many bacteria including Enterobacteria, and annamox or anaerobic ammonium oxidation for conversion of nitrite and ammonium ion directly to molecular nitrogen by certain Planctomycetota. In the nitrogen cycle, eukaryotes are involved only in the energy-consuming assimilatory nitrate reduction. More details of organism groups responsible for each transformation step can be viewed from Taxonomy mapping.

Dissimilatory nitrate reduction, nitrate => ammonia (module M00530, complete in this genome):
Step 1: Nitrate => Nitrite. Nitrite + Acceptor + H2O <=> Nitrate + Reduced acceptor (R00798, EC 1.7.99.-). Catalysed by nitrate reductase / nitrite oxidoreductase, beta subunit: narH (R0290_28830); nitrate reductase gamma subunit: narI (R0290_28820). Alternatively: Nitrate + Hydroquinone <=> Nitrite + Quinone + H2O (R09497, EC 1.7.5.1). Catalysed by nitrate reductase / nitrite oxidoreductase, beta subunit: narH; nitrate reductase gamma subunit: narI.
Step 2: Nitrite => Ammonia. Ammonia + 3 NAD+ + 2 H2O <=> Nitrite + 3 NADH + 3 H+ (R00787, EC 1.7.1.15). Catalysed by nitrite reductase (NADH) large subunit: nirB (R0290_27365); nitrite reductase (NADH) small subunit: nirD (R0290_27360).

Modules complete in this genome:
Dissimilatory nitrate reduction, nitrate => ammonia (M00530)
